filtered-Reactions.tbl (DriesClose/Validation-PaRMMoSaHN): fatty acid beta-oxidation II (peroxisome)
Organism: an organism or community that the file does not name
19 reactions and 2 genes.

reaction | equation | compartment | EC | gene rule | PMID
Succinyl-CoA:acetyl-CoA C-acyltransferase | CoA + 3-Oxoadipyl-CoA -> Acetyl-CoA + Succinyl-CoA | cytosol | 2.3.1.9, 2.3.1.16 | MAHDIM_08525 or MAHDIM_10125 | -
acetyl-CoA:propanoyl-CoA 2-C-acetyltransferase | Acetyl-CoA + Propionyl-CoA <-> CoA + 2-Methylacetoacetyl-CoA | cytosol | 2.3.1.9, 2.3.1.16 | MAHDIM_08525 or MAHDIM_10125 | -
butanoyl-CoA:acetyl-CoA C-butanoyltransferase | Acetyl-CoA + Butyryl-CoA <-> CoA + 3-Oxohexanoyl-CoA | cytosol | 2.3.1.9, 2.3.1.16 | MAHDIM_08525 or MAHDIM_10125 | -
Octanoyl-CoA:acetyl-CoA C-acyltransferase | Acetyl-CoA + Octanoyl-CoA <-> CoA + 3-Oxodecanoyl-CoA | cytosol | 2.3.1.9, 2.3.1.16 | MAHDIM_08525 or MAHDIM_10125 | -
myristoyl-CoA:acetylCoA C-myristoyltransferase | Acetyl-CoA + Myristoyl-CoA <-> CoA + 3-Oxopalmitoyl-CoA | cytosol | 2.3.1.9, 2.3.1.16 | MAHDIM_08525 or MAHDIM_10125 | -
Decanoyl-CoA:acetyl-CoA C-acyltransferase | Acetyl-CoA + Decanoyl-CoA <-> CoA + 3-Oxododecanoyl-CoA | cytosol | 2.3.1.9, 2.3.1.16 | MAHDIM_08525 or MAHDIM_10125 | -
Hexanoyl-CoA:acetyl-CoA C-acyltransferase | Acetyl-CoA + Hexanoyl-CoA <-> CoA + 3-Oxooctanoyl-CoA | cytosol | 2.3.1.9, 2.3.1.16 | MAHDIM_08525 or MAHDIM_10125 | -
rxn03796 | CoA + Benzoyl acetyl-CoA <-> H+ + Acetyl-CoA + Benzoyl-CoA | cytosol | 2.3.1.9, 2.3.1.16 | MAHDIM_08525 or MAHDIM_10125 | -
Acyl-CoA:acetyl-CoA C-acyltransferase | Acetyl-CoA + Acyl-CoA <-> CoA + 3-Oxoacyl-CoA | cytosol | 2.3.1.9, 2.3.1.16 | MAHDIM_08525 or MAHDIM_10125 | -
Lauroyl-CoA:acetyl-CoA C-acyltransferase | Acetyl-CoA + Lauroyl-CoA <-> CoA + 3-Oxotetradecanoyl-CoA | cytosol | 2.3.1.9, 2.3.1.16 | MAHDIM_08525 or MAHDIM_10125 | -
rxn07681 | Acetyl-CoA + OPC6-CoA <-> CoA + 3-Oxo-OPC8-CoA | cytosol | 2.3.1.9, 2.3.1.16 | MAHDIM_08525 or MAHDIM_10125 | -
rxn07685 | Acetyl-CoA + OPC4-CoA <-> CoA + 3-Oxo-OPC6-CoA | cytosol | 2.3.1.9, 2.3.1.16 | MAHDIM_08525 or MAHDIM_10125 | -
rxn07689 | Acetyl-CoA + (+)-7-Isojasmonic acid CoA <-> CoA + 3-Oxo-OPC4-CoA | cytosol | 2.3.1.9, 2.3.1.16 | MAHDIM_08525 or MAHDIM_10125 | -
rxn07727 | Acetyl-CoA + (4Z,7Z,10Z,13Z,16Z,19Z)-Docosahexaenoyl-CoA <-> CoA + (6Z,9Z,12Z,15Z,18Z,21Z)-3-Oxotetracosahexa-6,9,12,15,18,21-enoyl-CoA | cytosol | 2.3.1.9, 2.3.1.16 | MAHDIM_08525 or MAHDIM_10125 | -
rxn07743 | Acetyl-CoA + (4Z,7Z,10Z,13Z,16Z)-Docosapentaenoyl-CoA <-> CoA + (6Z,9Z,12Z,15Z,18Z)-3-Oxotetracosapenta-6,9,12,15,18-enoyl-CoA | cytosol | 2.3.1.9, 2.3.1.16 | MAHDIM_08525 or MAHDIM_10125 | -
7-methyl-3-oxo-6-octenoyl-CoA:acetyl-CoA C-acyltransferase | CoA + 7-Methyl-3-oxo-6-octenoyl-CoA <-> Acetyl-CoA + 5-Methylhex-4-enoyl-CoA | cytosol | 2.3.1.9, 2.3.1.16 | MAHDIM_08525 or MAHDIM_10125 | -
3-methylcrotonyl-CoA:acetyl-CoA C-acyltransferase | CoA + 5-Methyl-3-oxo-4-hexenoyl-CoA <-> H+ + Acetyl-CoA + Dimethylacryloyl-CoA | cytosol | 2.3.1.9, 2.3.1.16 | MAHDIM_08525 or MAHDIM_10125 | -
acetyl-CoA C-acyltransferase, putative / 3-ketoacyl-CoA thiolase, putative | CoA + 3alpha,7alpha-Dihydroxy-5beta-24-oxocholestanoyl-CoA -> Propionyl-CoA + Chenodeoxyglycocholoyl-CoA | cytosol | 2.3.1.9, 2.3.1.16 | MAHDIM_08525 or MAHDIM_10125 | -
3-ketoacyl-CoA thiolase | CoA + 3-Oxostearoyl-CoA -> H+ + Acetyl-CoA + Palmitoyl-CoA | cytosol | 2.3.1.9, 2.3.1.16 | MAHDIM_08525 or MAHDIM_10125 | -

Genes: MAHDIM_08525, MAHDIM_10125